One subsystem of KBase model GCF_000215745.1, a genome-scale metabolic model of Klebsiella aerogenes KCTC 2190: 3 reactions and 4 genes.
The model file names no subsystems; reactions are grouped by the subsystem or pathway that their identifiers have in BiGG, VMH, KEGG or MetaCyc, so a group may be only a fragment of its pathway.

reaction | equation | compartment | EC | gene rule | PMID
ATP:acetate phosphotransferase | ATP + Acetate <=> ADP + Acetylphosphate | cytosol | 2.7.2.1, 2.7.2.15 | EAE_24470 and EAE_22040 | -
acetyl-CoA:phosphate acetyltransferase | Phosphate + Acetyl-CoA <=> CoA + Acetylphosphate | cytosol | 2.3.1.8 | EAE_24475 | -
Taurine, 2-oxoglutarate:O2 oxidoreductase (sulfite-forming) | O2 + 2-Oxoglutarate + Taurine => CO2 + Succinate + Sulfite + Aminoacetaldehyde | cytosol | 1.14.11.17 | EAE_12300 | -

Subsystem: Taurine and hypotaurine metabolism